Alternate Carbon Metabolism in Roseobacter litoralis
Subsystem of Roseobacter-litoralis-strain-B14-M9 (27410/27410-2020-group-project-group11_-roseobacter), a genome-scale metabolic model of Roseobacter litoralis. It holds 125 reactions and 122 genes.
The model file names no subsystems; reactions are grouped by the subsystem or pathway that their identifiers have in BiGG, VMH, KEGG or MetaCyc, so a group may be only a fragment of its pathway.

reaction | equation | compartment | EC | gene rule | PMID
2-dehydro-D-gluconate reductase (NADH) | H+ + NADH + 2-Dehydro-D-gluconate -> D-Gluconate + NAD+ | cytosol | - | WP_187428323.1 | -
5-dehydro-D-gluconate reductase | 5-Dehydro-D-gluconate + H+ + NADPH <-> D-Gluconate + NADP+ | cytosol | 1.1.1.69 | WP_187431919.1 | -
2-dehydro-D-gluconate reductase (NADPH) | H+ + NADPH + 2-Dehydro-D-gluconate -> D-Gluconate + NADP+ | cytosol | 1.1.1.215 | WP_187428323.1 | -
3-hydroxycinnamate hydroxylase | 3-hydroxycinnamic acid + H+ + NADH + O2 -> 2,3-dihydroxicinnamic acid + H2O + NAD+ | cytosol | 1.14.13.127 | WP_187430892.1 | -
2,3-dihydroxycinnamate 1,2-dioxygenase | 2,3-dihydroxicinnamic acid + O2 -> H+ + 2-hydroxy-6-ketononatrienedioate | cytosol | 1.13.11.16 | - | -
2-hydroxy-6-ketononotrienedioate hydrolase | H2O + 2-hydroxy-6-ketononatrienedioate -> Fumarate + H+ + 2-Oxopent-4-enoate | cytosol | 3.7.1.14 | WP_187430910.1 or WP_187431824.1 | -
3-(3-hydroxy-phenyl)propionate hydroxylase | 3-(3-hydroxy-phenyl)propionate + H+ + NADH + O2 -> 3-(2,3-Dihydroxyphenyl)propanoate + H2O + NAD+ | cytosol | 1.14.13.127 | WP_187430892.1 | -
2,3-dihydroxypheylpropionate 1,2-dioxygenase | 3-(2,3-Dihydroxyphenyl)propanoate + O2 -> H+ + 2-Hydroxy-6-oxonona-2,4-diene-1,9-dioate | cytosol | 1.13.11.16 | - | -
2-hydroxy-6-ketonona-2,4-dienedioic acid hydrolase | H2O + 2-Hydroxy-6-oxonona-2,4-diene-1,9-dioate -> H+ + 2-Oxopent-4-enoate + Succinate | cytosol | 3.7.1.14 | WP_187430910.1 or WP_187431824.1 | -
Arabinose-5-phosphate isomerase | D-Ribulose 5-phosphate <-> D-Arabinose 5-phosphate | cytosol | 5.3.1.13 | WP_187428415.1 | -
Alpha-amylase | 1,4-alpha-D-glucan -> Maltohexaose | cytosol | - | WP_187430746.1 | -
Amylomaltase (maltohexaose) | Maltose + Maltohexaose -> D-Glucose + Maltoheptaose | cytosol | 2.4.1.25 | WP_187428914.1 | -
Xylose isomerase | D-Glucose <-> D-Fructose | cytosol | 5.3.1.5 | WP_187428818.1 | -
Hexokinase (D-fructose:ATP) | ATP + D-Fructose -> ADP + D-Fructose 6-phosphate + H+ | cytosol | 2.7.1.4 | WP_187428325.1 or WP_187428832.1 | -
Mannitol-1-phosphate 5-dehydrogenase | D-Mannitol 1-phosphate + NAD+ <-> D-Fructose 6-phosphate + H+ + NADH | cytosol | 1.1.1.17 | - | -
Sorbitol-6-phosphate dehydrogenase | NAD+ + D-Sorbitol 6-phosphate <-> D-Fructose 6-phosphate + H+ + NADH | cytosol | 1.1.1.140 | WP_187430350.1 | -
Maltodextrin glucosidase (maltoheptaose) | H2O + Maltoheptaose -> D-Glucose + Maltohexaose | cytosol | 3.2.1.20 | WP_187429190.1 | -
Maltodextrin glucosidase (maltohexaose) | H2O + Maltohexaose -> D-Glucose + Maltopentaose | cytosol | 3.2.1.20 | WP_187429190.1 | -
Amylomaltase (maltopentaose) | Maltose + Maltopentaose -> D-Glucose + Maltohexaose | cytosol | 2.4.1.25 | WP_187428914.1 | -
Maltodextrin glucosidase (maltopentaose) | H2O + Maltopentaose -> D-Glucose + Maltotetraose | cytosol | 3.2.1.74 | WP_187429190.1 | -
Amylomaltase (maltotetraose) | Maltose + Maltotetraose -> D-Glucose + Maltopentaose | cytosol | 2.4.1.25 | WP_187428914.1 | -
Maltodextrin glucosidase (maltotetraose) | H2O + Maltotetraose -> D-Glucose + Maltotriose | cytosol | - | WP_187429190.1 | -
Amylomaltase (maltotriose) | Maltose + Maltotriose -> D-Glucose + Maltotetraose | cytosol | 2.4.1.25 | WP_187428914.1 | -
Maltodextrin glucosidase (maltotriose) | H2O + Maltotriose -> D-Glucose + Maltose | cytosol | 3.2.1.20 | WP_187429190.1 | -
Maltose trehalose isomerase | Trehalose <-> Maltose | cytosol | 5.4.99.16 | - | -
Arbutin 6-phosphate glucohydrolase | Arbutin 6-phosphate + H2O -> D-Glucose 6-phosphate + Hydroquinone | cytosol | 3.2.1.86 | - | -
Phosphoglucomutase | D-Glucose 1-phosphate <-> D-Glucose 6-phosphate | cytosol | 5.4.2.5 | WP_187429310.1 or WP_187431172.1 | -
N-acetylmuramate 6-phosphate hydrolase | N-acetylmuramate 6-phosphate + H2O -> N-Acetyl-D-glucosamine 6-phosphate + D-Lactate | cytosol | 4.2.1.126 | WP_187429741.1 | -
N-acetylglucosamine-6-phosphate deacetylase | N-Acetyl-D-glucosamine 6-phosphate + H2O -> Acetate + D-Glucosamine 6-phosphate | cytosol | 3.5.1.25 | WP_187429745.1 | -
N-acetylmannosamine 6-phosphate epimerase | N-Acetyl-D-mannosamine 6-phosphate <-> N-Acetyl-D-glucosamine 6-phosphate | cytosol | 5.1.3.9 | - | -
Alcohol dehydrogenase (glycerol) | D-Glyceraldehyde + H+ + NADH <-> Glycerol + NAD+ | cytosol | 1.1.1.72 | WP_187429572.1 or WP_187432138.1 | -
Glycerol kinase | ATP + Glycerol -> ADP + Glycerol 3-phosphate + H+ | cytosol | 2.7.1.30 | WP_187428839.1 | -
Glycerol-3-phosphate dehydrogenase (NADP) | Glycerol 3-phosphate + NADP+ <-> Dihydroxyacetone phosphate + H+ + NADPH | cytosol | 1.1.1.94 | WP_187428504.1 | -
L-fuculose 1-phosphate aldolase | L-Fuculose 1-phosphate <-> Dihydroxyacetone phosphate + L-Lactaldehyde | cytosol | 4.1.2.17 | WP_187429778.1 or WP_187430324.1 | -
Rhamnulose-1-phosphate aldolase | L-Rhamnulose 1-phosphate <-> Dihydroxyacetone phosphate + L-Lactaldehyde | cytosol | 4.1.2.19 | - | -
Tagatose-bisphosphate aldolase | D-Tagatose 1,6-biphosphate <-> Dihydroxyacetone phosphate + Glyceraldehyde 3-phosphate | cytosol | 4.1.2.40 | WP_187428324.1 or (WP_187428324.1 and WP_187430865.1) | -
2-dehydro-3-deoxy-6-phosphogalactonate aldolase | 2-Dehydro-3-deoxy-D-galactonate 6-phosphate <-> Glyceraldehyde 3-phosphate + Pyruvate | cytosol | 4.1.2.55 | WP_187428814.1 | -
Lactaldehyde dehydrogenase | H2O + L-Lactaldehyde + NAD+ -> 2 H+ + L-Lactate + NADH | cytosol | 1.2.1.22 | WP_187429572.1 or WP_187430337.1 or WP_187430907.1 or WP_187431629.1 | -
Lacaldehyde reductase (S-propane-1,2-diol forming) | H+ + L-Lactaldehyde + NADH <-> (S)-Propane-1,2-diol + NAD+ | cytosol | 1.1.1.77 | WP_187428917.1 | -
Alcohol dehydrogenase (butanol) | NAD+ + Butanol <-> Butanal + H+ + NADH | cytosol | 1.1.1, 1.1.1.- | WP_187430907.1 or WP_187432138.1 | -
Aldehyde dehydrogenase (butanal, NAD) | Butanal + H2O + NAD+ -> Butyrate (n-C4:0) + 2 H+ + NADH | cytosol | - | WP_187430337.1 | -
Acetyl-CoA:butyrate-CoA transferase | Acetyl-CoA + Butyrate (n-C4:0) -> Acetate + Butanoyl-CoA | cytosol | 2.8.3.8 | WP_187429767.1 | -
Aldehyde dehydrogenase (phenylacetaldehyde, NAD) | H2O + NAD+ + Phenylacetaldehyde <-> 2 H+ + NADH + Phenylacetic acid | cytosol | 1.2.1.5 | WP_187429727.1 or WP_187432222.1 | -
Phenylacetate-CoA ligase | ATP + CoA + Phenylacetic acid -> AMP + Phenylacetyl-CoA + Diphosphate | cytosol | 6.2.1.30 | WP_187428374.1 or WP_187430675.1 | -
Ring 1,2-phenylacetyl-CoA epoxidase (NADPH) | H+ + NADPH + O2 + Phenylacetyl-CoA -> H2O + NADP+ + Ring 1,2-epoxyphenylacetyl-CoA | cytosol | - | (WP_187428377.1 and WP_187428378.1 and WP_187428379.1) or (WP_187428377.1 and WP_187428378.1 and WP_187428379.1 and WP_187428380.1) | -
Ring 1,2-epoxyphenylacetyl-CoA isomerase (oxepin-CoA forming) | Ring 1,2-epoxyphenylacetyl-CoA <-> 2-oxepin-2(3H)-ylideneacetyl-CoA | cytosol | - | WP_187429915.1 | -
Oxepin-CoA hydrolase/ 3-oxo-5,6-dehydrosuberyl-CoA semialdehyde dehydrogenase (NADP+) | 2-oxepin-2(3H)-ylideneacetyl-CoA + 2 H2O + NADP+ -> 3-oxo-5,6-dehydrosuberyl-CoA + 2 H+ + NADPH | cytosol | - | WP_187428371.1 | -
3-oxo-5,6-dehydrosuberyl-CoA thiolase | 3-oxo-5,6-dehydrosuberyl-CoA + CoA -> 2,3-dehydroadipyl-CoA + Acetyl-CoA | cytosol | 2.3.1.223 | WP_187428381.1 and WP_187429915.1 | -
2,3-dehydroadipyl-CoA hydratase | 2,3-dehydroadipyl-CoA + H2O <-> (3S)-3-Hydroxyadipyl-CoA | cytosol | 4.2.1.17 | WP_187428560.1 or WP_187430554.1 | -
3-hydroxyadipyl-CoA dehydrogenase (NAD+) | (3S)-3-Hydroxyadipyl-CoA + NAD+ <-> H+ + NADH + 3-Oxoadipyl-CoA | cytosol | 1.1.1.35 | - | -
Acetyl-CoA:hexanoate-CoA transferase | Acetyl-CoA + Hexanoate (n-C6:0) -> Acetate + Hexanoyl-CoA (n-C6:0CoA) | cytosol | 2.8.3.8 | WP_187429767.1 | -
Altronate hydrolase | D-Altronate -> 2-Dehydro-3-deoxy-D-gluconate + H2O | cytosol | 4.2.1.7 | WP_187428257.1 | -
2-dehydro-3-deoxygluconokinase | 2-Dehydro-3-deoxy-D-gluconate + ATP -> 2-Dehydro-3-deoxy-D-gluconate 6-phosphate + ADP + H+ | cytosol | 2.7.1.45 | WP_187428359.1 | -
N-acetyl-D-mannosamine kinase | N-Acetyl-D-mannosamine + ATP -> N-Acetyl-D-mannosamine 6-phosphate + ADP + H+ | cytosol | 2.7.1.60 | WP_187429163.1 or WP_187432293.1 | -
L-fucose isomerase | D Arabinose <-> D-Ribulose | cytosol | 5.3.1.3 | WP_187428464.1 | -
L-arabinose isomerase | L-Arabinose <-> L-Ribulose | cytosol | 5.3.1.4 | - | -
L-ribulokinase (L-ribulose) | ATP + L-Ribulose -> ADP + H+ + L-Ribulose 5-phosphate | cytosol | 2.7.1.16 | WP_187430840.1 | -
L-ribulose-phosphate 4-epimerase | L-Ribulose 5-phosphate <-> D-Xylulose 5-phosphate | cytosol | 5.1.3.4 | WP_187429125.1 | -
6-phospho-beta-glucosidase | H2O + 6pgg c -> D-Glucose 6-phosphate + D-Glucose | cytosol | - | - | -
3,5-cyclic-nucleotide phosphodiesterase | H2O + Cyclic diguanosine monophosphate -> H+ + 5-Phosphoguanylyl(3->5)guanosine | cytosol | - | WP_187428016.1 or WP_187430096.1 or WP_187431869.1 or WP_187432139.1 | -
Cytidine hydrolase | Cytidine + H2O -> Cytosine + D-Ribose | cytosol | 3.2.2.8 | - | -
Ribokinase | ATP + D-Ribose -> ADP + H+ + Alpha-D-Ribose 5-phosphate | cytosol | 2.7.1.15 | WP_187428908.1 or WP_187429805.1 | -
Phosphopentomutase | Alpha-D-Ribose 1-phosphate <-> Alpha-D-Ribose 5-phosphate | cytosol | 5.4.2, 5.4.2.2, 5.4.2.7 | WP_187428826.1 or WP_187429468.1 | -
Dihydroxyacetone phosphotransferase | Dihydroxyacetone + Phosphoenolpyruvate -> Dihydroxyacetone phosphate + Pyruvate | cytosol | 2.7.1.121 | (WP_187430321.1 and WP_187432318.1) or (WP_187429094.1 and WP_187430321.1 and WP_187432318.1) or (WP_187430321.1 and WP_187430322.1 and WP_187432318.1) | -
2,4-dihydroxyhept-2-ene-1,7-dioic acid aldolase | 2,4-Dihydroxyhept-2-enedioate -> Pyruvate + Succinic semialdehyde | cytosol | 4.1.2.52 | WP_187429340.1 | -
Deoxyribokinase | ATP + Deoxyribose -> 2-Deoxy-D-ribose 5-phosphate + ADP + H+ | cytosol | 2.7.1.15 | - | -
Deoxyribose-phosphate aldolase | 2-Deoxy-D-ribose 5-phosphate -> Acetaldehyde + Glyceraldehyde 3-phosphate | cytosol | 4.1.2.4 | WP_187428357.1 | -
Aldehyde dehydrogenase (acetaldehyde, NAD) | Acetaldehyde + H2O + NAD+ -> Acetate + 2 H+ + NADH | cytosol | 1.2.1.5 | WP_187428245.1 or WP_187429298.1 or WP_187429727.1 or WP_187430337.1 or WP_187431216.1 or WP_187431629.1 | -
Aldehyde dehydrogenase (acetaldehyde, NADP) | Acetaldehyde + H2O + NADP+ -> Acetate + 2 H+ + NADPH | cytosol | 1.2.1.5 | WP_187429727.1 | -
Phosphopentomutase 2 (deoxyribose) | 2-Deoxy-D-ribose 1-phosphate <-> 2-Deoxy-D-ribose 5-phosphate | cytosol | 5.4.2.7 | WP_187429468.1 | -
L-fucose isomerase | L-Fucose <-> L-fuculose | cytosol | 5.3.1.3 | - | -
L-fuculokinase | ATP + L-fuculose -> ADP + L-Fuculose 1-phosphate + H+ | cytosol | 2.7.1.51 | WP_187430357.1 | -
Beta-fructofuranosidase | H2O + Sucrose 6-phosphate -> D-Fructose + D-Glucose 6-phosphate | cytosol | 3.2.1.26 | WP_187428954.1 | -
Formyl-CoA Transferase | Formyl-CoA + Oxalate <-> Formate + Oxalyl-CoA | cytosol | 2.8.3.16 | WP_187429172.1 or WP_187429837.1 | -
Glycerol-2-phosphate phosphatase | Glycerol 2-phosphate + H2O -> Glycerol + Phosphate | cytosol | 3.1.3.19 | WP_187430881.1 or WP_187432372.1 | -
Galactarate dehydratase | D-Galactarate -> 5-Dehydro-4-deoxy-D-glucarate + H2O | cytosol | 4.2.1.42 | WP_187428257.1 | -
5-dehydro-4-deoxyglucarate aldolase | 5-Dehydro-4-deoxy-D-glucarate -> 2-Hydroxy-3-oxopropanoate + Pyruvate | cytosol | 4.1.2.20 | WP_187429340.1 | -
Hydroxypyruvate isomerase | Hydroxypyruvate <-> 2-Hydroxy-3-oxopropanoate | cytosol | 5.3.1.22 | WP_187428586.1 | -
Tartronate semialdehyde reductase | 2-Hydroxy-3-oxopropanoate + H+ + NADH <-> (R)-Glycerate + NAD+ | cytosol | 1.1.1.60 | WP_187428254.1 or WP_187428264.1 or WP_187429780.1 | -
Galactonate dehydratase | D-Galactonate -> 2-Dehydro-3-deoxy-D-galactonate + H2O | cytosol | 4.2.1.6 | WP_187428814.1 or WP_187429437.1 | -
2-dehydro-3-deoxygalactonokinase | 2-Dehydro-3-deoxy-D-galactonate + ATP -> 2-Dehydro-3-deoxy-D-galactonate 6-phosphate + ADP + H+ | cytosol | 2.7.1.58 | WP_187428813.1 | -
A-galactosidase (melibiose) | H2O + Melibiose -> D-Galactose + D-Glucose | cytosol | 3.2.1.22 | WP_187428811.1 | -
Galactokinase | ATP + D-Galactose <-> ADP + Alpha-D-Galactose 1-phosphate + H+ | cytosol | 2.7.1.6 | - | -
UDPglucose--hexose-1-phosphate uridylyltransferase | Alpha-D-Galactose 1-phosphate + UDPglucose <-> D-Glucose 1-phosphate + UDPgalactose | cytosol | 2.7.7.12 | - | -
UDPglucose 4-epimerase | UDPglucose <-> UDPgalactose | cytosol | 5.1.3.2 | WP_187428263.1 or WP_187428423.1 or WP_187431084.1 or WP_187431978.1 | -
Galactitol-1-phosphate dehydrogenase | Galactitol 1-phosphate + NAD+ <-> H+ + NADH + D-Tagatose 6-phosphate | cytosol | 1.1.1.251, 1.1.1. | - | -
Phosphofructokinase | ATP + D-Tagatose 6-phosphate -> ADP + H+ + D-Tagatose 1,6-biphosphate | cytosol | 2.7.1.56 | WP_187428324.1 | -
Glucuronate isomerase (D-glucuronate) | D-Glucuronate <-> D-Fructuronate | cytosol | 5.3.1.12 | WP_187428607.1 | -
Mannonate oxidoreductase | D-Mannonate + NAD+ <-> D-Fructuronate + H+ + NADH | cytosol | 1.1.1.57 | WP_187428606.1 | -
Glucuronate isomerase (D-galacturonate) | D-Galacturonate <-> D-Tagaturonate | cytosol | 5.3.1.12 | WP_187428607.1 | -
Tagaturonate reductase | D-Altronate + NAD+ <-> H+ + NADH + D-Tagaturonate | cytosol | 1.1.1.58 | - | -
4-hydroxy-2-oxopentanoate aldolase | 4-Hydroxy-2-oxopentanoate -> Acetaldehyde + Pyruvate | cytosol | 4.1.3.39 | - | -
Hydroxypyruvate reductase (NADH) | H+ + Hydroxypyruvate + NADH -> (R)-Glycerate + NAD+ | cytosol | 1.1.1.81 | WP_187428268.1 or WP_187428323.1 or WP_187428958.1 or WP_187431501.1 or WP_187431707.1 or WP_187432275.1 | -
Hydroxypyruvate reductase (NADPH) | H+ + Hydroxypyruvate + NADPH -> (R)-Glycerate + NADP+ | cytosol | 1.1.1.81 | WP_187428268.1 or WP_187428323.1 or WP_187428958.1 | -
L-idonate 5-dehydrogenase | 5-Dehydro-D-gluconate + H+ + NADH <-> L-Idonate + NAD+ | cytosol | 1.1.1.366 | WP_187431918.1 | -
L-indonate 5-dehydrogenase (NADP) | 5-Dehydro-D-gluconate + H+ + NADPH -> L-Idonate + NADP+ | cytosol | 1.1.1.264 | WP_187431918.1 | -
Ketoinositol reductase | Myo-Inositol + NADP+ <-> H+ + NADPH + 2-Inosose | cytosol | - | WP_187429736.1 or WP_187430866.1 | -
B-galactosidase | H2O + Lactose -> D-Galactose + D-Glucose | cytosol | 3.2.1.23 | WP_187428816.1 | -
Malate decarboxylating oxidoreductase (decarboxylating) | D-Malate + NAD+ -> CO2 + NADH + Pyruvate | cytosol | 1.1.1.83 | WP_187429783.1 | -
2-methylcitrate dehydratase | 2-Methylcitrate -> Cis-2-Methylaconitate + H2O | cytosol | 4.2.1.79 | - | -
2-methylisocitrate dehydratase | Cis-2-Methylaconitate + H2O <-> Methylisocitrate | cytosol | 4.2.1.99 | WP_187428109.1 or WP_187431250.1 | -
Methylmalonyl-CoA mutase | Succinyl-CoA -> (S)-Methylmalonyl-CoA | cytosol | - | WP_187429238.1 | -
Methylmalonyl-CoA epimerase | (R)-Methylmalonyl-CoA <-> (S)-Methylmalonyl-CoA | cytosol | 5.1.99.1 | WP_187428939.1 or WP_187429569.1 | -
Methylmalonyl-CoA mutase | Succinyl-CoA -> (R)-Methylmalonyl-CoA | cytosol | 5.4.99.2 | WP_187429238.1 | -
D-mannonate hydrolyase | D-Mannonate -> 2-Dehydro-3-deoxy-D-gluconate + H2O | cytosol | 4.2.1.8 | WP_187428605.1 or WP_187429525.1 | -
Phosphoglycolate phosphatase | 2-Phosphoglycolate + H2O -> Glycolate + Phosphate | cytosol | 3.1.3.18 | WP_187428696.1 or WP_187430668.1 or WP_187432007.1 or WP_187432029.1 | -
Glycolate oxidase | Glycolate + Ubiquinone-8 -> Glyoxylate + Ubiquinol-8 | cytosol | - | WP_187428025.1 or (WP_187428025.1 and WP_187428026.1) or (WP_187428025.1 and WP_187428026.1 and WP_187428027.1) | -
Glycolate oxidase | Glycolate + Menaquinone 8 -> Glyoxylate + Menaquinol 8 | cytosol | - | WP_187428025.1 or (WP_187428025.1 and WP_187428026.1) or (WP_187428025.1 and WP_187428026.1 and WP_187428027.1) | -
Glycolate oxidase | 2-Demethylmenaquinone 8 + Glycolate -> 2-Demethylmenaquinol 8 + Glyoxylate | cytosol | - | WP_187428025.1 or (WP_187428025.1 and WP_187428026.1) or (WP_187428025.1 and WP_187428026.1 and WP_187428027.1) | -
Phosphomannomutase | D-Mannose 1-phosphate <-> D-Mannose 6-phosphate | cytosol | 5.4.2.8 | WP_187428490.1 or WP_187431731.1 | -
L-rhamnose isomerase | L-Rhamnose <-> L-Rhamnulose | cytosol | 5.3.1.14 | WP_187430349.1 | -
Rhamnulokinase | ATP + L-Rhamnulose -> ADP + H+ + L-Rhamnulose 1-phosphate | cytosol | 2.7.1.5 | - | -
Sucrose hydrolyzing enzyme | H2O + Sucrose -> D-Fructose + D-Glucose | cytosol | 3.2.1.48 | WP_187428954.1 or WP_187429190.1 | -
L(+)-tartrate dehydratase | L-tartrate -> H2O + Oxaloacetate | cytosol | 4.2.1.32 | WP_187428895.1 or (WP_187428895.1 and WP_187428896.1) | -
Trehalose-6-phosphate hydrolase | H2O + Alpha,alpha'-Trehalose 6-phosphate -> D-Glucose 6-phosphate + D-Glucose | cytosol | 3.2.1.93 | WP_187429190.1 | -
4-methyl-2-oxopentaoate dehydrogenase (ferredoxin) | 4-Methyl-2-oxopentanoate + CoA + Ferredoxin (oxidized form 4:2) <-> CO2 + H+ + Isovaleryl-CoA + Ferredoxin (reduced form 4:2) | cytosol | - | - | -
Xylose isomerase | D-Xylose <-> D-Xylulose | cytosol | 5.3.1.5 | WP_187428818.1 | -
Xylulokinase | ATP + D-Xylulose -> ADP + H+ + D-Xylulose 5-phosphate | cytosol | 2.7.1.17 | WP_187428819.1 | -
Acetate-CoA ligase (ADP-forming) | ATP + CoA + Propionate (n-C3:0) -> ADP + Phosphate + Propanoyl-CoA | cytosol | 6.2.1.13 | WP_187429186.1 | -
Phosphate acetyltransferase | Phosphate + Propanoyl-CoA -> CoA + Propanoyl phosphate | cytosol | 2.3.1.8 | WP_187429364.1 | -
Propionate kinase | ADP + Propanoyl phosphate <-> ATP + Propionate (n-C3:0) | cytosol | 2.7.2.15 | - | -
Gamma-glutamyl-gamma aminobutyric acid dehydrogenase | Gamma-glutamyl-gamma-butyraldehyde + H2O + NADP+ <-> Gamma-glutamyl-gamma aminobutyric acid + 2 H+ + NADPH | cytosol | 1.2.1.- | WP_187431629.1 | -
Gamma-glutamyl-gamma-aminobutyric acid hydrolase | Gamma-glutamyl-gamma aminobutyric acid + H2O -> 4-Aminobutanoate + L-Glutamate | cytosol | 3.5.1.94 | WP_187428717.1 | -
Gamma glutamyl putrescine synthase | ATP + L-Glutamate + Putrescine -> ADP + Gamma-glutamyl-putrescine + H+ + Phosphate | cytosol | 6.3.1.11 | WP_187430249.1 | -
Gamma glutamyl putrescine oxidase | Gamma-glutamyl-putrescine + H2O + O2 -> Gamma-glutamyl-gamma-butyraldehyde + Hydrogen peroxide + Ammonium | cytosol | - | WP_187430252.1 | -